Cardiolipin Biosynthesis CL(10:0/11:0/i-14:0/21:0) (SMP0176293, PW177985)

Organism: Homo sapiens
Category: Metabolite Pathway / Metabolic

Description
Cardiolipin (CL) is an important component of the inner mitochondrial membrane where it constitutes about 20% of the total lipid composition. It is essential for the optimal function of numerous enzymes that are involved in mitochondrial energy metabolism (Wikipedia). Cardiolipin biosynthesis occurs mainly in the mitochondria, but there also exists an alternative synthesis route for CDP-diacylglycerol that takes place in the endoplasmic reticulum. This second route may supplement this pathway. All membrane-localized enzymes are coloured dark green in the image. First, dihydroxyacetone phosphate (or glycerone phosphate) from glycolysis is used by the cytosolic enzyme glycerol-3-phosphate dehydrogenase [NAD(+)] to synthesize sn-glycerol 3-phosphate. Second, the mitochondrial outer membrane enzyme glycerol-3-phosphate acyltransferase esterifies an acyl-group to the sn-1 position of sn-glycerol 3-phosphate to form 1-acyl-sn-glycerol 3-phosphate (lysophosphatidic acid or LPA). Third, the enzyme 1-acyl-sn-glycerol-3-phosphate acyltransferase converts LPA into phosphatidic acid (PA or 1,2-diacyl-sn-glycerol 3-phosphate) by esterifying an acyl-group to the sn-2 position of the glycerol backbone. PA is then transferred to the inner mitochondrial membrane to continue cardiolipin synthesis. Fourth, magnesium-dependent phosphatidate cytidylyltransferase catalyzes the conversion of PA into CDP-diacylglycerol. Fifth, CDP-diacylglycerol--glycerol-3-phosphate 3-phosphatidyltransferase synthesizes phosphatidylglycerophosphate (PGP). Sixth, phosphatidylglycerophosphatase and protein-tyrosine phosphatase dephosphorylates PGP to form phosphatidylglycerol (PG). Last, cardiolipin synthase catalyzes the synthesis of cardiolipin by transferring a phosphatidyl group from a second CDP-diacylglycerol to PG. It requires a divalent metal cation cofactor.

Proteins
Glycerol-3-phosphate dehydrogenase [NAD(+)], cytoplasmic (GPD1, P21695); 1-Acyl-sn-glycerol-3-phosphate acyltransferase epsilon (AGPAT5, Q9NUQ2); Phosphatidate cytidylyltransferase 2 (CDS2, O95674); CDP-diacylglycerol--glycerol-3-phosphate 3-phosphatidyltransferase, mitochondrial (PGS1, Q32NB8); Phosphatidylglycerophosphatase and protein-tyrosine phosphatase 1 (PTPMT1, Q8WUK0); Cardiolipin synthase (CRLS1, Q9UJA2); Glycerol-3-phosphate acyltransferase

Genes in the diagram
GPAM

Metabolites
Coenzyme A; Cytidine monophosphate; Cytidine triphosphate; Decanoyl-CoA; Dihydroxyacetone phosphate; Glycerol 3-phosphate; Hydrogen Ion; LysoPA(10:0/0:0); NAD; NADH; PG(16:0/16:0); Phosphate; Pyrophosphate; Undecanoyl-CoA; Water

Reactions among these elements
1. Dihydroxyacetone phosphate + NADH => Glycerol 3-phosphate + NAD; catalyst: Glycerol-3-phosphate dehydrogenase [NAD(+)], cytoplasmic (GPD1)
2. Decanoyl-CoA + Glycerol 3-phosphate => Coenzyme A + LysoPA(10:0/0:0); catalyst: Glycerol-3-phosphate acyltransferase (GPAM), glycerol-3-phosphate acyltransferase

References
PMID 16678169, PMID 21173190, PMID 22409430, PMID 18238778, PMID 16460752, PMID 24549054, PMID 7772607, PMID 14702039, PMID 17974005